A KEGG organism pathway
Organism: Halomonas sp. R57-5 (Prokaryotes > Bacteria > other Gammaproteobacteria > Halomonas)
Genes are placed on KEGG's reference pathway by orthology. The organism may not use every step.

## Reaction sequence 1
1) Pyruvate => (S)-2-Acetolactate. (S)-2-Acetolactate + CO2 <=> 2 Pyruvate (R00226, EC 2.2.1.6). Catalysed by acetolactate synthase I/II/III large subunit: HALO0818, HALO0960; acetolactate synthase I/III small subunit: HALO0961.
2) (S)-2-Acetolactate <=> 3-Hydroxy-3-methyl-2-oxobutanoic acid (R05071, EC 1.1.1.86). Catalysed by ketol-acid reductoisomerase: HALO1131.
3) 3-Hydroxy-3-methyl-2-oxobutanoic acid => (R)-2,3-Dihydroxy-3-methylbutanoate. (R)-2,3-Dihydroxy-3-methylbutanoate + NADP+ <=> 3-Hydroxy-3-methyl-2-oxobutanoic acid + NADPH + H+ (R04440, EC 1.1.1.86). Catalysed by ketol-acid reductoisomerase: HALO1131.
* Alternative to steps 2-3: (S)-2-Acetolactate => (R)-2,3-Dihydroxy-3-methylbutanoate. (R)-2,3-Dihydroxy-3-methylbutanoate + NADP+ <=> (S)-2-Acetolactate + NADPH + H+ (R04439, EC 1.1.1.86). Catalysed by ketol-acid reductoisomerase: HALO1131.
4) (R)-2,3-Dihydroxy-3-methylbutanoate => 3-Methyl-2-oxobutanoic acid. (R)-2,3-Dihydroxy-3-methylbutanoate <=> 3-Methyl-2-oxobutanoic acid + H2O (R04441, EC 4.2.1.9). Catalysed by dihydroxy-acid dehydratase: HALO1668, HALO3264.
5) 3-Methyl-2-oxobutanoic acid <=> L-Valine. L-Valine + 2-Oxoglutarate <=> 3-Methyl-2-oxobutanoic acid + L-Glutamate (R01214, EC 2.6.1.42). Catalysed by branched-chain amino acid aminotransferase: HALO3905, HALO4019.
6) New starting compound: 2-Oxobutanoate => (S)-2-Aceto-2-hydroxybutanoate. Pyruvate + 2-Oxobutanoate <=> (S)-2-Aceto-2-hydroxybutanoate + CO2 (R08648, EC 2.2.1.6). Catalysed by acetolactate synthase I/II/III large subunit: HALO0818, HALO0960; acetolactate synthase I/III small subunit: HALO0961.
7) (S)-2-Aceto-2-hydroxybutanoate <=> (R)-3-Hydroxy-3-methyl-2-oxopentanoate (R05069, EC 1.1.1.86). Catalysed by ketol-acid reductoisomerase: HALO1131.
8) (R)-3-Hydroxy-3-methyl-2-oxopentanoate => (R)-2,3-Dihydroxy-3-methylpentanoate. (R)-2,3-Dihydroxy-3-methylpentanoate + NADP+ <=> (R)-3-Hydroxy-3-methyl-2-oxopentanoate + NADPH + H+ (R05068, EC 1.1.1.86). Catalysed by ketol-acid reductoisomerase: HALO1131.
9) (R)-2,3-Dihydroxy-3-methylpentanoate => (S)-3-Methyl-2-oxopentanoic acid. (R)-2,3-Dihydroxy-3-methylpentanoate <=> (S)-3-Methyl-2-oxopentanoic acid + H2O (R05070, EC 4.2.1.9). Catalysed by dihydroxy-acid dehydratase: HALO1668, HALO3264.
10) (S)-3-Methyl-2-oxopentanoic acid <=> L-Isoleucine. L-Isoleucine + 2-Oxoglutarate <=> (S)-3-Methyl-2-oxopentanoic acid + L-Glutamate (R02199, EC 2.6.1.42). Catalysed by branched-chain amino acid aminotransferase: HALO3905, HALO4019.

## Reaction sequence 2
1) L-Aspartate => 4-Phospho-L-aspartate. ATP + L-Aspartate <=> ADP + 4-Phospho-L-aspartate (R00480, EC 2.7.2.4). Catalysed by aspartate kinase: HALO3833.
2) 4-Phospho-L-aspartate => L-Aspartate 4-semialdehyde. L-Aspartate 4-semialdehyde + Orthophosphate + NADP+ <=> 4-Phospho-L-aspartate + NADPH + H+ (R02291, EC 1.2.1.11). Catalysed by aspartate-semialdehyde dehydrogenase: HALO2198.
3) L-Aspartate 4-semialdehyde => (2S,4S)-4-Hydroxy-2,3,4,5-tetrahydrodipicolinate. L-Aspartate 4-semialdehyde + Pyruvate <=> (2S,4S)-4-Hydroxy-2,3,4,5-tetrahydrodipicolinate + H2O (R10147, EC 4.3.3.7). Catalysed by 4-hydroxy-tetrahydrodipicolinate synthase: HALO1070, HALO1551, HALO3537.
4) (2S,4S)-4-Hydroxy-2,3,4,5-tetrahydrodipicolinate => 2,3,4,5-Tetrahydrodipicolinate. 2,3,4,5-Tetrahydrodipicolinate + NAD+ + H2O <=> (2S,4S)-4-Hydroxy-2,3,4,5-tetrahydrodipicolinate + NADH + H+ (R04198, EC 1.17.1.8). Catalysed by 4-hydroxy-tetrahydrodipicolinate reductase: HALO4215. Alternatively: 2,3,4,5-Tetrahydrodipicolinate + NADP+ + H2O <=> (2S,4S)-4-Hydroxy-2,3,4,5-tetrahydrodipicolinate + NADPH + H+ (R04199, EC 1.17.1.8). Catalysed by 4-hydroxy-tetrahydrodipicolinate reductase: HALO4215.
5) 2,3,4,5-Tetrahydrodipicolinate => N-Succinyl-2-L-amino-6-oxoheptanedioate. Succinyl-CoA + 2,3,4,5-Tetrahydrodipicolinate + H2O <=> CoA + N-Succinyl-2-L-amino-6-oxoheptanedioate (R04365, EC 2.3.1.117). Catalysed by 2,3,4,5-tetrahydropyridine-2,6-dicarboxylate N-succinyltransferase: HALO4071.
6) N-Succinyl-2-L-amino-6-oxoheptanedioate => N-Succinyl-LL-2,6-diaminoheptanedioate. N-Succinyl-LL-2,6-diaminoheptanedioate + 2-Oxoglutarate <=> N-Succinyl-2-L-amino-6-oxoheptanedioate + L-Glutamate (R04475, EC 2.6.1.17). Catalysed by acetylornithine/N-succinyldiaminopimelate aminotransferase: HALO1437; N-succinyldiaminopimelate aminotransferase: HALO4069.
7) N-Succinyl-LL-2,6-diaminoheptanedioate => LL-2,6-Diaminoheptanedioate. N-Succinyl-LL-2,6-diaminoheptanedioate + H2O <=> Succinate + LL-2,6-Diaminoheptanedioate (R02734, EC 3.5.1.18). Catalysed by succinyl-diaminopimelate desuccinylase: HALO4072.
8) LL-2,6-Diaminoheptanedioate <=> meso-2,6-Diaminoheptanedioate (R02735, EC 5.1.1.7). Catalysed by diaminopimelate epimerase: HALO0145.
9) meso-2,6-Diaminoheptanedioate => L-Lysine. meso-2,6-Diaminoheptanedioate <=> L-Lysine + CO2 (R00451, EC 4.1.1.20). Catalysed by diaminopimelate decarboxylase: HALO0144.

## Reaction sequence 3
1) Phosphoenolpyruvate + D-Erythrose 4-phosphate => 2-Dehydro-3-deoxy-D-arabino-heptonate 7-phosphate. Phosphoenolpyruvate + D-Erythrose 4-phosphate + H2O <=> 2-Dehydro-3-deoxy-D-arabino-heptonate 7-phosphate + Orthophosphate (R01826, EC 2.5.1.54). Catalysed by 3-deoxy-7-phosphoheptulonate synthase: HALO2860, HALO4041.
2) 2-Dehydro-3-deoxy-D-arabino-heptonate 7-phosphate => 3-Dehydroquinate. 2-Dehydro-3-deoxy-D-arabino-heptonate 7-phosphate <=> 3-Dehydroquinate + Orthophosphate (R03083, EC 4.2.3.4). Catalysed by 3-dehydroquinate synthase: HALO3845.
3) 3-Dehydroquinate => 3-Dehydroshikimate. 3-Dehydroquinate <=> 3-Dehydroshikimate + H2O (R03084, EC 4.2.1.10). Catalysed by 3-dehydroquinate dehydratase II: HALO0071.
4) 3-Dehydroshikimate => Shikimate. Shikimate + NADP+ <=> 3-Dehydroshikimate + NADPH + H+ (R02413, EC 1.1.1.25). Catalysed by shikimate dehydrogenase: HALO3949.
5) Shikimate => Shikimate 3-phosphate. ATP + Shikimate <=> ADP + Shikimate 3-phosphate (R02412, EC 2.7.1.71). Catalysed by shikimate kinase: HALO3846.
6) Shikimate 3-phosphate => 5-O-(1-Carboxyvinyl)-3-phosphoshikimate. Phosphoenolpyruvate + Shikimate 3-phosphate <=> Orthophosphate + 5-O-(1-Carboxyvinyl)-3-phosphoshikimate (R03460, EC 2.5.1.19). Catalysed by cyclohexadieny/prephenate dehydrogenase / 3-phosphoshikimate 1-carboxyvinyltransferase: HALO2598.
7) 5-O-(1-Carboxyvinyl)-3-phosphoshikimate => Chorismate. 5-O-(1-Carboxyvinyl)-3-phosphoshikimate <=> Chorismate + Orthophosphate (R01714, EC 4.2.3.5). Catalysed by chorismate synthase: HALO1799.

## Reaction sequence 4 (genes listed for only part of it)
1) 5-Phospho-alpha-D-ribose 1-diphosphate => 1-(5-Phospho-D-ribosyl)-ATP. 1-(5-Phospho-D-ribosyl)-ATP + Diphosphate <=> ATP + 5-Phospho-alpha-D-ribose 1-diphosphate (R01071, EC 2.4.2.17). Catalysed by ATP phosphoribosyltransferase: HALO2951; ATP phosphoribosyltransferase regulatory subunit: HALO2994.
2) 1-(5-Phospho-D-ribosyl)-ATP => Phosphoribosyl-AMP. 1-(5-Phospho-D-ribosyl)-ATP + H2O <=> Phosphoribosyl-AMP + Diphosphate (R04035, EC 3.6.1.31). Catalysed by phosphoribosyl-ATP pyrophosphohydrolase: HALO1041.
3) Phosphoribosyl-AMP => 5-(5-Phospho-D-ribosylaminoformimino)-1-(5-phosphoribosyl)-imidazole-4-carboxamide. Phosphoribosyl-AMP + H2O <=> 5-(5-Phospho-D-ribosylaminoformimino)-1-(5-phosphoribosyl)-imidazole-4-carboxamide (R04037, EC 3.5.4.19). Catalysed by phosphoribosyl-AMP cyclohydrolase: HALO2484.
4) 5-(5-Phospho-D-ribosylaminoformimino)-1-(5-phosphoribosyl)-imidazole-4-carboxamide <=> N-(5'-Phospho-D-1'-ribulosylformimino)-5-amino-1-(5''-phospho-D-ribosyl)-4-imidazolecarboxamide (R04640, EC 5.3.1.16). Catalysed by phosphoribosylformimino-5-aminoimidazole carboxamide ribotide isomerase: HALO0972.
5) N-(5'-Phospho-D-1'-ribulosylformimino)-5-amino-1-(5''-phospho-D-ribosyl)-4-imidazolecarboxamide => D-erythro-1-(Imidazol-4-yl)glycerol 3-phosphate. N-(5'-Phospho-D-1'-ribulosylformimino)-5-amino-1-(5''-phospho-D-ribosyl)-4-imidazolecarboxamide + L-Glutamine <=> D-erythro-1-(Imidazol-4-yl)glycerol 3-phosphate + 1-(5'-Phosphoribosyl)-5-amino-4-imidazolecarboxamide + L-Glutamate (R04558, EC 4.3.2.10). Catalysed by imidazole glycerol-phosphate synthase subunit HisF: HALO0971; imidazole glycerol-phosphate synthase subunit HisH: HALO0973.
6) D-erythro-1-(Imidazol-4-yl)glycerol 3-phosphate => 3-(Imidazol-4-yl)-2-oxopropyl phosphate. D-erythro-1-(Imidazol-4-yl)glycerol 3-phosphate <=> 3-(Imidazol-4-yl)-2-oxopropyl phosphate + H2O (R03457, EC 4.2.1.19). Catalysed by imidazoleglycerol-phosphate dehydratase: HALO0974.
7) 3-(Imidazol-4-yl)-2-oxopropyl phosphate => L-Histidinol phosphate. L-Histidinol phosphate + 2-Oxoglutarate <=> 3-(Imidazol-4-yl)-2-oxopropyl phosphate + L-Glutamate (R03243, EC 2.6.1.9). Catalysed by histidinol-phosphate aminotransferase: HALO0963, HALO3116, HALO3904.
8) L-Histidinol phosphate => L-Histidinol. Reaction R03013. No gene is listed for this step.
9) L-Histidinol => L-Histidinal. L-Histidinol + NAD+ <=> L-Histidinal + NADH + H+ (R03012, EC 1.1.1.23). Catalysed by histidinol dehydrogenase: HALO2950.
10) L-Histidinal => L-Histidine. L-Histidinal + H2O + NAD+ <=> L-Histidine + NADH + H+ (R01163, EC 1.1.1.23). Catalysed by histidinol dehydrogenase: HALO2950.

## Reaction sequence 5
1) Glycerone phosphate <=> D-Glyceraldehyde 3-phosphate. D-Glyceraldehyde 3-phosphate <=> Glycerone phosphate (R01015, EC 5.3.1.1). Catalysed by triosephosphate isomerase (TIM): HALO1612, HALO4206.
2) D-Glyceraldehyde 3-phosphate <=> 3-Phospho-D-glyceroyl phosphate. D-Glyceraldehyde 3-phosphate + Orthophosphate + NAD+ <=> 3-Phospho-D-glyceroyl phosphate + NADH + H+ (R01061, EC 1.2.1.12, 1.2.1.59). Catalysed by glyceraldehyde 3-phosphate dehydrogenase (phosphorylating): HALO1991, HALO2149; glyceraldehyde-3-phosphate dehydrogenase (NAD(P)+) (phosphorylating): HALO1614. Alternatively: D-Glyceraldehyde 3-phosphate + Orthophosphate + NADP+ <=> 3-Phospho-D-glyceroyl phosphate + NADPH + H+ (R01063, EC 1.2.1.59). Catalysed by glyceraldehyde-3-phosphate dehydrogenase (NAD(P)+) (phosphorylating): HALO1614.
3) 3-Phospho-D-glyceroyl phosphate <=> 3-Phospho-D-glycerate. ATP + 3-Phospho-D-glycerate <=> ADP + 3-Phospho-D-glyceroyl phosphate (R01512, EC 2.7.2.3). Catalysed by phosphoglycerate kinase: HALO4167.
4) 3-Phospho-D-glycerate <=> 2-Phospho-D-glycerate. 2-Phospho-D-glycerate <=> 3-Phospho-D-glycerate (R01518, EC 5.4.2.11, 5.4.2.12). Catalysed by 2,3-bisphosphoglycerate-dependent phosphoglycerate mutase: HALO3128; 2,3-bisphosphoglycerate-independent phosphoglycerate mutase: HALO4497.
5) 2-Phospho-D-glycerate <=> Phosphoenolpyruvate. 2-Phospho-D-glycerate <=> Phosphoenolpyruvate + H2O (R00658, EC 4.2.1.11). Catalysed by enolase 1/2/3: HALO3840.
6) Phosphoenolpyruvate => Pyruvate. ATP + Pyruvate <=> ADP + Phosphoenolpyruvate (R00200, EC 2.7.1.40). Catalysed by pyruvate kinase: HALO1155, HALO1990.

## Reaction sequence 6
1) Chorismate => Anthranilate. Chorismate + Ammonia <=> Anthranilate + Pyruvate + H2O (R00985, EC 4.1.3.27). Catalysed by anthranilate synthase component I: HALO2838; anthranilate synthase component II: HALO1835, HALO2839. Alternatively: Chorismate + L-Glutamine <=> Anthranilate + Pyruvate + L-Glutamate (R00986, EC 4.1.3.27). Catalysed by anthranilate synthase component I: HALO2838; anthranilate synthase component II: HALO1835, HALO2839.
2) Anthranilate => N-(5-Phospho-D-ribosyl)anthranilate. N-(5-Phospho-D-ribosyl)anthranilate + Diphosphate <=> Anthranilate + 5-Phospho-alpha-D-ribose 1-diphosphate (R01073, EC 2.4.2.18). Catalysed by anthranilate phosphoribosyltransferase: HALO1836.
3) N-(5-Phospho-D-ribosyl)anthranilate <=> 1-(2-Carboxyphenylamino)-1-deoxy-D-ribulose 5-phosphate (R03509, EC 5.3.1.24). Catalysed by phosphoribosylanthranilate isomerase: HALO2201.
4) 1-(2-Carboxyphenylamino)-1-deoxy-D-ribulose 5-phosphate => Indoleglycerol phosphate. 1-(2-Carboxyphenylamino)-1-deoxy-D-ribulose 5-phosphate <=> Indoleglycerol phosphate + CO2 + H2O (R03508, EC 4.1.1.48). Catalysed by indole-3-glycerol phosphate synthase: HALO1837.
5) Indoleglycerol phosphate => L-Tryptophan. L-Serine + Indoleglycerol phosphate <=> L-Tryptophan + D-Glyceraldehyde 3-phosphate + H2O (R02722, EC 4.2.1.20). Catalysed by tryptophan synthase alpha chain: HALO1565, HALO2203; tryptophan synthase beta chain: HALO1564, HALO2202.

## Reaction sequence 7
1) L-Glutamate => N-Acetyl-L-glutamate. Acetyl-CoA + L-Glutamate <=> CoA + N-Acetyl-L-glutamate (R00259, EC 2.3.1.1). Catalysed by glutamate N-acetyltransferase / amino-acid N-acetyltransferase: HALO2916; amino-acid N-acetyltransferase: HALO3803; N-acetylglutamate synthase: HALO1587.
2) N-Acetyl-L-glutamate => N-Acetyl-L-glutamate 5-phosphate. ATP + N-Acetyl-L-glutamate <=> ADP + N-Acetyl-L-glutamate 5-phosphate (R02649, EC 2.7.2.8). Catalysed by acetylglutamate kinase: HALO4086.
3) N-Acetyl-L-glutamate 5-phosphate => N-Acetyl-L-glutamate 5-semialdehyde. N-Acetyl-L-glutamate 5-semialdehyde + Orthophosphate + NADP+ <=> N-Acetyl-L-glutamate 5-phosphate + NADPH + H+ (R03443, EC 1.2.1.38). Catalysed by N-acetyl-gamma-glutamyl-phosphate reductase: HALO4547.
4) N-Acetyl-L-glutamate 5-semialdehyde => N-Acetylornithine. N-Acetylornithine + 2-Oxoglutarate <=> N-Acetyl-L-glutamate 5-semialdehyde + L-Glutamate (R02283, EC 2.6.1.11). Catalysed by acetylornithine/N-succinyldiaminopimelate aminotransferase: HALO1437.
5) N-Acetylornithine => L-Ornithine. N-Acetylornithine + H2O <=> Acetate + L-Ornithine (R00669, EC 3.5.1.16). Catalysed by acetylornithine deacetylase: HALO4298. Alternatively: N-Acetylornithine + L-Glutamate <=> L-Ornithine + N-Acetyl-L-glutamate (R02282, EC 2.3.1.35). Catalysed by glutamate N-acetyltransferase / amino-acid N-acetyltransferase: HALO2916.

## Reaction sequence 8
1) L-Aspartate => 4-Phospho-L-aspartate. Reaction R00480 (HALO3833), as in step 1 of reaction sequence 2.
2) 4-Phospho-L-aspartate => L-Aspartate 4-semialdehyde. Reaction R02291 (HALO2198), as in step 2 of reaction sequence 2.
3) L-Aspartate 4-semialdehyde => L-Homoserine. L-Homoserine + NAD+ <=> L-Aspartate 4-semialdehyde + NADH + H+ (R01773, EC 1.1.1.3). Catalysed by homoserine dehydrogenase: HALO4113. Alternatively: L-Homoserine + NADP+ <=> L-Aspartate 4-semialdehyde + NADPH + H+ (R01775, EC 1.1.1.3). Catalysed by homoserine dehydrogenase: HALO4113.
4) L-Homoserine => O-Phospho-L-homoserine. ATP + L-Homoserine <=> ADP + O-Phospho-L-homoserine (R01771, EC 2.7.1.39). Catalysed by homoserine kinase type II: HALO0983.
5) O-Phospho-L-homoserine => L-Threonine. O-Phospho-L-homoserine + H2O <=> L-Threonine + Orthophosphate (R01466, EC 4.2.3.1). Catalysed by threonine synthase: HALO4112.

## Reaction sequence 9
1) D-Fructose 6-phosphate + D-Glyceraldehyde 3-phosphate <=> D-Erythrose 4-phosphate + D-Xylulose 5-phosphate (R01067, EC 2.2.1.1). Catalysed by transketolase: HALO1387, HALO4163.
2) D-Erythrose 4-phosphate + D-Fructose 6-phosphate <=> Sedoheptulose 7-phosphate + D-Glyceraldehyde 3-phosphate. Sedoheptulose 7-phosphate + D-Glyceraldehyde 3-phosphate <=> D-Erythrose 4-phosphate + D-Fructose 6-phosphate (R08575, EC 2.2.1.2). Catalysed by transaldolase: HALO1388, HALO3430.
3) Sedoheptulose 7-phosphate + D-Glyceraldehyde 3-phosphate <=> D-Ribose 5-phosphate + D-Xylulose 5-phosphate (R01641, EC 2.2.1.1). Catalysed by transketolase: HALO1387, HALO4163.
4) D-Xylulose 5-phosphate <=> D-Ribulose 5-phosphate. D-Ribulose 5-phosphate <=> D-Xylulose 5-phosphate (R01529, EC 5.1.3.1). Catalysed by ribulose-phosphate 3-epimerase: HALO1831.
5) D-Ribulose 5-phosphate <=> D-Ribose 5-phosphate. D-Ribose 5-phosphate <=> D-Ribulose 5-phosphate (R01056, EC 5.3.1.6). Catalysed by ribose 5-phosphate isomerase A: HALO4507; ribose 5-phosphate isomerase B: HALO1389.

## Reaction sequence 10
1) Oxaloacetate + Acetyl-CoA => Citrate. Citrate + CoA <=> Acetyl-CoA + H2O + Oxaloacetate (R00351, EC 2.3.3.1, 2.3.3.5). Catalysed by citrate synthase: HALO3403; 2-methylcitrate synthase: HALO1854.
2) Citrate => Isocitrate. Citrate <=> cis-Aconitate + H2O (R01325, EC 4.2.1.3). Catalysed by aconitate hydratase: HALO0948; aconitate hydratase 2 / 2-methylisocitrate dehydratase: HALO2256. Then: Isocitrate <=> cis-Aconitate + H2O (R01900, EC 4.2.1.3). Catalysed by aconitate hydratase: HALO0948; aconitate hydratase 2 / 2-methylisocitrate dehydratase: HALO2256. Alternatively: Citrate <=> Isocitrate (R01324, EC 4.2.1.3). Catalysed by aconitate hydratase: HALO0948; aconitate hydratase 2 / 2-methylisocitrate dehydratase: HALO2256.
3) Isocitrate => 2-Oxoglutarate. Isocitrate + NADP+ <=> Oxalosuccinate + NADPH + H+ (R01899, EC 1.1.1.42). Catalysed by isocitrate dehydrogenase: HALO3345. Then: Oxalosuccinate <=> 2-Oxoglutarate + CO2 (R00268, EC 1.1.1.42). Catalysed by isocitrate dehydrogenase: HALO3345. Alternatively: Isocitrate + NADP+ <=> 2-Oxoglutarate + CO2 + NADPH + H+ (R00267, EC 1.1.1.42). Catalysed by isocitrate dehydrogenase: HALO3345. Alternatively: Isocitrate + NAD+ <=> 2-Oxoglutarate + CO2 + NADH + H+ (R00709, EC 1.1.1.41). Catalysed by isocitrate dehydrogenase (NAD+): HALO1246.

## Reaction sequence 11
1) 3-Phospho-D-glycerate <=> 3-Phosphonooxypyruvate. 3-Phospho-D-glycerate + NAD+ <=> 3-Phosphonooxypyruvate + NADH + H+ (R01513, EC 1.1.1.95). Catalysed by D-3-phosphoglycerate dehydrogenase / 2-oxoglutarate reductase: HALO0257, HALO1506, HALO1613.
2) 3-Phosphonooxypyruvate <=> O-Phospho-L-serine. O-Phospho-L-serine + 2-Oxoglutarate <=> 3-Phosphonooxypyruvate + L-Glutamate (R04173, EC 2.6.1.52). Catalysed by phosphoserine aminotransferase: HALO2600.
3) O-Phospho-L-serine => L-Serine. O-Phospho-L-serine + H2O <=> L-Serine + Orthophosphate (R00582, EC 3.1.3.3). Catalysed by phosphoserine phosphatase: HALO3037.

## Reaction sequence 12
1) L-Glutamate => L-Glutamyl 5-phosphate. ATP + L-Glutamate <=> ADP + L-Glutamyl 5-phosphate (R00239, EC 2.7.2.11). Catalysed by glutamate 5-kinase: HALO4271.
2) L-Glutamyl 5-phosphate => L-Glutamate 5-semialdehyde. L-Glutamate 5-semialdehyde + Orthophosphate + NADP+ <=> L-Glutamyl 5-phosphate + NADPH + H+ (R03313, EC 1.2.1.41). Catalysed by glutamate-5-semialdehyde dehydrogenase: HALO2128.
3) L-Glutamate 5-semialdehyde => (S)-1-Pyrroline-5-carboxylate. L-Glutamate 5-semialdehyde <=> (S)-1-Pyrroline-5-carboxylate + H2O (R03314). Non-enzymatic.
4) (S)-1-Pyrroline-5-carboxylate => L-Proline. L-Proline + NADP+ <=> (S)-1-Pyrroline-5-carboxylate + NADPH + H+ (R01251, EC 1.5.1.2). Catalysed by pyrroline-5-carboxylate reductase: HALO4179.

## Reaction sequence 13
1) Carbamoyl phosphate + L-Ornithine => L-Citrulline. Carbamoyl phosphate + L-Ornithine <=> Orthophosphate + L-Citrulline (R01398, EC 2.1.3.3). Catalysed by ornithine carbamoyltransferase: HALO1869, HALO2708.
2) L-Citrulline + L-Aspartate => N-(L-Arginino)succinate. ATP + L-Citrulline + L-Aspartate <=> AMP + Diphosphate + N-(L-Arginino)succinate (R01954, EC 6.3.4.5). Catalysed by argininosuccinate synthase: HALO0705, HALO2623.
3) N-(L-Arginino)succinate => L-Arginine + Fumarate. N-(L-Arginino)succinate <=> Fumarate + L-Arginine (R01086, EC 4.3.2.1). Catalysed by argininosuccinate lyase: HALO0142.

## Reaction sequence 14 (genes listed for only part of it)
1) L-Aspartate => 4-Phospho-L-aspartate. Reaction R00480 (HALO3833), as in step 1 of reaction sequence 2.
2) 4-Phospho-L-aspartate => L-Aspartate 4-semialdehyde. Reaction R02291 (HALO2198), as in step 2 of reaction sequence 2.
3) L-Aspartate 4-semialdehyde => L-Homoserine. Reaction R01773 (HALO4113), as in step 3 of reaction sequence 8. Alternatively: Reaction R01775 (HALO4113), as in step 3 of reaction sequence 8.
4) L-Homoserine => O-Succinyl-L-homoserine. Succinyl-CoA + L-Homoserine <=> CoA + O-Succinyl-L-homoserine (R01777, EC 2.3.1.46). Catalysed by homoserine O-acetyltransferase/O-succinyltransferase: HALO3872, HALO4181.
5) O-Succinyl-L-homoserine => L-Cystathionine. Reaction R03260. No gene is listed for this step.
6) From the product of step 3: L-Homoserine => O-Phospho-L-homoserine. Reaction R01771 (HALO0983), as in step 4 of reaction sequence 8.
7) O-Phospho-L-homoserine => L-Cystathionine. Reaction R13363. No gene is listed for this step.
8) L-Cystathionine => L-Homocysteine. L-Cystathionine + H2O <=> L-Homocysteine + Ammonia + Pyruvate (R01286, EC 4.4.1.13). Catalysed by cysteine-S-conjugate beta-lyase: HALO4136.
9) L-Homocysteine => L-Methionine. 5-Methyltetrahydrofolate + L-Homocysteine <=> Tetrahydrofolate + L-Methionine (R00946, EC 2.1.1.13). Catalysed by 5-methyltetrahydrofolate--homocysteine methyltransferase: HALO2479. Alternatively: 5-Methyltetrahydropteroyltri-L-glutamate + L-Homocysteine <=> Tetrahydropteroyltri-L-glutamate + L-Methionine (R04405, EC 2.1.1.14). Catalysed by 5-methyltetrahydropteroyltriglutamate--homocysteine methyltransferase: HALO1034.

## Reaction sequence 15 (genes listed for only part of it)
1) Pyruvate => (R)-2-Methylmalate. Reaction R07399. No gene is listed for this step.
2) (R)-2-Methylmalate => 2-Methylmaleate. (R)-2-Methylmalate <=> 2-Methylmaleate + H2O (R03896, EC 4.2.1.35). Catalysed by 3-isopropylmalate/(R)-2-methylmalate dehydratase large subunit: Complete genome (HALO1619), HALO2195, HALO3989; 3-isopropylmalate/(R)-2-methylmalate dehydratase small subunit: Complete genome (HALO1618), HALO2196, HALO3988.
3) 2-Methylmaleate => D-erythro-3-Methylmalate. 2-Methylmaleate + H2O <=> D-erythro-3-Methylmalate (R03898, EC 4.2.1.35). Catalysed by 3-isopropylmalate/(R)-2-methylmalate dehydratase large subunit: Complete genome, HALO2195, HALO3989; 3-isopropylmalate/(R)-2-methylmalate dehydratase small subunit: Complete genome, HALO2196, HALO3988.
4) D-erythro-3-Methylmalate => 2-Oxobutanoate. 2-Oxobutanoate + CO2 + NADH + H+ <=> D-erythro-3-Methylmalate + NAD+ (R00994, EC 1.1.1.85). Catalysed by 3-isopropylmalate dehydrogenase: HALO1616, HALO2197.

## Reaction sequence 16 (genes listed for only part of it)
1) L-Methionine => S-Adenosyl-L-methionine. Orthophosphate + Diphosphate + S-Adenosyl-L-methionine <=> ATP + L-Methionine + H2O (R00177, EC 2.5.1.6). Catalysed by S-adenosylmethionine synthetase: HALO4162.
2) S-Adenosyl-L-methionine => S-Adenosyl-L-homocysteine. Reaction R10404. No gene is listed for this step.
3) S-Adenosyl-L-homocysteine => S-Ribosyl-L-homocysteine. S-Adenosyl-L-homocysteine + H2O <=> S-Ribosyl-L-homocysteine + Adenine (R00194, EC 3.2.2.9). Catalysed by adenosylhomocysteine nucleosidase: HALO2536.
4) S-Ribosyl-L-homocysteine => L-Homocysteine. S-Ribosyl-L-homocysteine <=> (S)-4,5-Dihydroxypentane-2,3-dione + L-Homocysteine (R01291, EC 4.4.1.21). Catalysed by S-ribosylhomocysteine lyase: HALO1236.
5) L-Homocysteine => L-Cystathionine. Reaction R10305. No gene is listed for this step.
6) L-Cystathionine => L-Cysteine. Reaction R01001. No gene is listed for this step.

## Reaction sequence 17 (genes listed for only part of it)
1) Chorismate <=> Prephenate (R01715, EC 5.4.99.5). Catalysed by chorismate mutase / prephenate dehydratase: HALO2599.
2) Prephenate => L-Arogenate. Reaction R01731. No gene is listed for this step.
3) L-Arogenate => L-Tyrosine. L-Arogenate + NAD+ <=> L-Tyrosine + CO2 + NADH + H+ (R00732, EC 1.3.1.43). Catalysed by cyclohexadieny/prephenate dehydrogenase / 3-phosphoshikimate 1-carboxyvinyltransferase: HALO2598.

## Reaction sequence 18 (genes listed for only part of it)
1) D-Ribulose 5-phosphate + Formaldehyde <=> D-arabino-Hex-3-ulose 6-phosphate. Reaction R05338. No gene is listed for this step.
2) D-arabino-Hex-3-ulose 6-phosphate <=> D-Fructose 6-phosphate. Reaction R05339. No gene is listed for this step.
3) D-Fructose 6-phosphate <=> D-Fructose 1,6-bisphosphate. ATP + D-Fructose 6-phosphate <=> ADP + D-Fructose 1,6-bisphosphate (R00756, EC 2.7.1.11). Catalysed by ATP-dependent phosphofructokinase / diphosphate-dependent phosphofructokinase: HALO2625.
4) D-Fructose 1,6-bisphosphate <=> D-Glyceraldehyde 3-phosphate. D-Fructose 1,6-bisphosphate <=> Glycerone phosphate + D-Glyceraldehyde 3-phosphate (R01068, EC 4.1.2.13). Catalysed by fructose-bisphosphate aldolase, class II: HALO4168; fructose-bisphosphate aldolase, class I: HALO0725.

## Further reactions
* N-Acetyl-L-citrulline => L-Citrulline. N-Acetyl-L-citrulline + H2O <=> Acetate + L-Citrulline (R09107, EC 3.5.1.16). Catalysed by acetylornithine deacetylase: HALO4298.
* L-Threonine => 2-Oxobutanoate. L-Threonine <=> 2-Oxobutanoate + Ammonia (R00996, EC 4.3.1.19). Catalysed by threonine dehydratase: HALO4506.
* Prephenate => Phenylpyruvate. Prephenate <=> Phenylpyruvate + H2O + CO2 (R01373, EC 4.2.1.51). Catalysed by chorismate mutase / prephenate dehydratase: HALO2599.
* Phenylpyruvate => L-Phenylalanine. L-Phenylalanine + 2-Oxoglutarate <=> Phenylpyruvate + L-Glutamate (R00694, EC 2.6.1.1, 2.6.1.9). Catalysed by aspartate aminotransferase: HALO2215; histidinol-phosphate aminotransferase: HALO0963, HALO3116, HALO3904.
* Prephenate => 3-(4-Hydroxyphenyl)pyruvate. Prephenate + NAD+ <=> 3-(4-Hydroxyphenyl)pyruvate + CO2 + NADH + H+ (R01728, EC 1.3.1.12). Catalysed by cyclohexadieny/prephenate dehydrogenase / 3-phosphoshikimate 1-carboxyvinyltransferase: HALO2598.
* 3-(4-Hydroxyphenyl)pyruvate => L-Tyrosine. L-Tyrosine + 2-Oxoglutarate <=> 3-(4-Hydroxyphenyl)pyruvate + L-Glutamate (R00734, EC 2.6.1.1, 2.6.1.9). Catalysed by aspartate aminotransferase: HALO2215; histidinol-phosphate aminotransferase: HALO0963, HALO3116, HALO3904.
* L-Arogenate => L-Phenylalanine. L-Arogenate <=> L-Phenylalanine + H2O + CO2 (R00691, EC 4.2.1.51). Catalysed by chorismate mutase / prephenate dehydratase: HALO2599.
* L-Serine => O-Acetyl-L-serine. L-Serine + Acetyl-CoA <=> O-Acetyl-L-serine + CoA (R00586, EC 2.3.1.30). Catalysed by serine O-acetyltransferase: HALO3933.
* D-Ribose 5-phosphate => 5-Phospho-alpha-D-ribose 1-diphosphate. ATP + D-Ribose 5-phosphate <=> AMP + 5-Phospho-alpha-D-ribose 1-diphosphate (R01049, EC 2.7.6.1). Catalysed by ribose-phosphate pyrophosphokinase: HALO1531.
* L-Aspartate 4-semialdehyde => L-2,4-Diaminobutanoate. L-Glutamate + L-Aspartate 4-semialdehyde <=> 2-Oxoglutarate + L-2,4-Diaminobutanoate (R06977, EC 2.6.1.76). Catalysed by diaminobutyrate-2-oxoglutarate transaminase: HALO2491.
* 3-Methyl-2-oxobutanoic acid => alpha-Isopropylmalate. alpha-Isopropylmalate + CoA <=> Acetyl-CoA + 3-Methyl-2-oxobutanoic acid + H2O (R01213, EC 2.3.3.13). Catalysed by 2-isopropylmalate synthase: HALO1255, HALO3029.
* alpha-Isopropylmalate => (2R,3S)-3-Isopropylmalate. (2R,3S)-3-Isopropylmalate <=> alpha-Isopropylmalate (R10170, EC 4.2.1.33). Catalysed by 3-isopropylmalate/(R)-2-methylmalate dehydratase large subunit: Complete genome, HALO2195, HALO3989; 3-isopropylmalate/(R)-2-methylmalate dehydratase small subunit: Complete genome, HALO2196, HALO3988.
* (2R,3S)-3-Isopropylmalate => 4-Methyl-2-oxopentanoate. (2R,3S)-3-Isopropylmalate + NAD+ <=> 4-Methyl-2-oxopentanoate + CO2 + NADH + H+ (R10052, EC 1.1.1.85). Catalysed by 3-isopropylmalate dehydrogenase: HALO1616, HALO2197.
* L-Aspartate <=> Oxaloacetate. L-Aspartate + 2-Oxoglutarate <=> Oxaloacetate + L-Glutamate (R00355, EC 2.6.1.1). Catalysed by aspartate aminotransferase: HALO2215.
* L-Glutamate => L-Glutamine. ATP + L-Glutamate + Ammonia <=> ADP + Orthophosphate + L-Glutamine (R00253, EC 6.3.1.2). Catalysed by glutamine synthetase: HALO4324.
* L-Glutamine => L-Glutamate. 2 L-Glutamate + NADP+ <=> L-Glutamine + 2-Oxoglutarate + NADPH + H+ (R00114, EC 1.4.1.13). Catalysed by glutamate synthase (NADPH) large chain: HALO3844; glutamate synthase (NADPH) small chain: HALO3843.
* L-Threonine <=> Glycine. L-Threonine <=> Glycine + Acetaldehyde (R00751, EC 4.1.2.48). Catalysed by threonine aldolase: HALO1698, HALO3653.
* Glycine <=> L-Serine. 5,10-Methylenetetrahydrofolate + Glycine + H2O <=> Tetrahydrofolate + L-Serine (R00945, EC 2.1.2.1). Catalysed by glycine hydroxymethyltransferase: HALO0507, HALO3296.
* L-Serine => Pyruvate. L-Serine <=> Pyruvate + Ammonia (R00220, EC 4.3.1.17, 4.3.1.19). Catalysed by L-serine dehydratase: HALO0513, HALO1297; threonine dehydratase: HALO4506.
* 2-Oxoglutarate <=> L-Glutamate. L-Alanine + 2-Oxoglutarate <=> Pyruvate + L-Glutamate (R00258, EC 2.6.1.2). Catalysed by alanine-synthesizing transaminase: HALO3325.
* (S)-1-Pyrroline-5-carboxylate => L-Proline. L-Proline + NAD+ <=> (S)-1-Pyrroline-5-carboxylate + NADH + H+ (R01248, EC 1.5.1.2). Catalysed by pyrroline-5-carboxylate reductase: HALO4179.
* O-Acetyl-L-serine => S-Sulfo-L-cysteine. O-Acetyl-L-serine + Thiosulfate <=> S-Sulfo-L-cysteine + Acetate (R03132, EC 2.5.1.144). Catalysed by S-sulfo-L-cysteine synthase (O-acetyl-L-serine-dependent): HALO2846.
* L-Histidinol => L-Histidine. L-Histidinol + 2 NAD+ + H2O <=> L-Histidine + 2 NADH + 2 H+ (R01158, EC 1.1.1.23). Catalysed by histidinol dehydrogenase: HALO2950.
* L-Leucine <=> 4-Methyl-2-oxopentanoate. L-Leucine + 2-Oxoglutarate <=> 4-Methyl-2-oxopentanoate + L-Glutamate (R01090, EC 2.6.1.42). Catalysed by branched-chain amino acid aminotransferase: HALO3905, HALO4019.

The pathway described above: Biosynthesis of amino acids - Halomonas sp. R57-5
KEGG pathway ham01230
Class: Pathway map

This map presents a modular architecture of the biosynthesis pathways of twenty amino acids, which may be viewed as consisting of the core part and its extensions. The core part is the KEGG module for conversion of three-carbon compounds from glyceraldehyde-3P to pyruvate, together with the pathways around serine and glycine. This KEGG module is the most conserved one in the KEGG MODULE database and is found in almost all the completely sequenced genomes. The extensions are the pathways containing the reaction modules RM001, RM033, RM032, and RM002 for biosynthesis of branched-chain amino acids (left) and basic amino acids (bottom), and the pathways for biosynthesis of histidine and aromatic amino acids (top right). It is interesting to note that the so-called essential amino acids that cannot be synthesized in human and other organisms generally appear in these extensions. Furthermore, the bottom extension of basic amino acids appears to be most divergent containing multiple pathways for lysine biosynthesis and multiple gene sets for arginine biosynthesis.

## Modules complete in this genome
* Valine/isoleucine biosynthesis, pyruvate => valine / 2-oxobutanoate => isoleucine (M00019)
* Serine biosynthesis, glycerate-3P => serine (M00020)
* Shikimate pathway, phosphoenolpyruvate + erythrose-4P => chorismate (M00022)
* Tryptophan biosynthesis, chorismate => tryptophan (M00023)
* Histidine biosynthesis, PRPP => histidine (M00026)
* Ornithine biosynthesis, glutamate => ornithine (M00028)
* Ectoine biosynthesis, aspartate => ectoine (M00033)
* Citrate cycle, first carbon oxidation, oxaloacetate => 2-oxoglutarate (M00010)
* Glycolysis, core module involving three-carbon compounds (M00002)
* PRPP biosynthesis, ribose-5P => PRPP (M00005)
* Pentose phosphate pathway, non-oxidative phase, fructose-6P => ribose-5P (M00007)
* Proline biosynthesis, glutamate => proline (M00015)
* Lysine biosynthesis, succinyl-DAP pathway, aspartate => lysine (M00016)
* Threonine biosynthesis, aspartate => homoserine => threonine (M00018)
* Isoleucine biosynthesis, threonine => 2-oxobutanoate => isoleucine (M00570)
* Leucine biosynthesis, 2-oxoisovalerate => 2-oxoisocaproate (M00432)
* Arginine biosynthesis, ornithine => arginine (M00844)
